One subsystem of filtered-Reactions.tbl (DriesClose/Validation-PaRMMoSaHN), a genome-scale metabolic model of an organism or community that the file does not name: 3 reactions and 5 genes.

1. 1-Deoxy-D-xylulose-5-phosphate pyruvate-lyase (carboxylating), EC 2.2.1.7, 4.1.3.37
   Pyruvate + H+ + Glyceraldehyde3-phosphate -> CO2 + 1-deoxy-D-xylulose5-phosphate  (cytosol)
   Genes: BPNJPA_06715 or BPNJPA_15530

2. RXN-9787, EC 2.8.1.7
   L-Cysteine + a [ThiI sulfur-carrier protein]-L-cysteine -> L-Alanine + a ThiI persulfide  (cytosol)
   Genes: BPNJPA_06095 or BPNJPA_06940 or BPNJPA_11860

3. RXN-9788, EC 2.8.1.7
   2 Reducedferredoxin + a ThiI persulfide + Adenylated-ThiS-Proteins -> AMP + 2 Oxidizedferredoxin + a [ThiI sulfur-carrier protein]-L-cysteine + C-terminal Gly-NH-CH(2)-C(O)SH residue  (cytosol)
   Genes: BPNJPA_06095 or BPNJPA_06940 or BPNJPA_11860

Subsystem: thiazole component of thiamine diphosphate biosynthesis I